One subsystem of Homo sapiens (matthiaskoenig/cy3sbml), a genome-scale metabolic model of Homo sapiens: 28 reactions.
The model file names no subsystems; reactions are grouped by the subsystem or pathway that their identifiers have in BiGG, VMH, KEGG or MetaCyc, so a group may be only a fragment of its pathway.

1. Diacylglycerol phosphate kinase (homo sapiens, C18:2,C16:0)
   ATP + diacylglycerol (homo sapiens, C18:2, C16:0) <=> phosphatidic acid (homo sapiens, C18:2, C16:0) + H+ + ADP  (cytosol)

2. phosphatidate cytidylyltransferase (C18:2,C16:0)
   phosphatidic acid (homo sapiens, C18:2, C16:0) + CTP + H+ => Diphosphate + CDP diacylglycerol (homo sapiens, C18:2, C16:0)  (cytosol)

3. phosphatidylinositol synthase (Homo sapiens, C18:2,C16:0)
   myo-Inositol + CDP diacylglycerol (homo sapiens, C18:2, C16:0) <=> H+ + phosphatidylinositol (homo sapiens, C18:2, C16:0) + CMP  (cytosol)

4. phosphatidylinositol 4-kinase (C18:2,C16:0)
   phosphatidylinositol (homo sapiens, C18:2, C16:0) + ATP => H+ + ADP + 1-Phosphatidyl-1D-myo-inositol 4-phosphate (homo sapiens, C18:2, C16:0)  (cytosol)

5. phosphatidylinositol 4-phosphate 5-kinase (C18:2,C16:0)
   ATP + 1-Phosphatidyl-1D-myo-inositol 4-phosphate (homo sapiens, C18:2, C16:0) => H+ + phosphatidylinositol 4,5-bisphosphate (homo sapiens, C18:2, C16:0) + ADP  (cytosol)

6. Diacylglycerol phosphate kinase (homo sapiens, C18:2,C18:1)
   diacylglycerol (homo sapiens, C18:2, C18:1) + ATP <=> H+ + ADP + phosphatidic acid (homo sapiens, C18:2, C18:1)  (cytosol)

7. phosphatidate cytidylyltransferase (C18:2,C18:1)
   CTP + H+ + phosphatidic acid (homo sapiens, C18:2, C18:1) => Diphosphate + CDP diacylglycerol (homo sapiens, C18:2, C18:1)  (cytosol)

8. phosphatidylinositol synthase (Homo sapiens, C18:2,C18:1)
   myo-Inositol + CDP diacylglycerol (homo sapiens, C18:2, C18:1) <=> H+ + phosphatidylinositol (homo sapiens, C18:2, C18:1) + CMP  (cytosol)

9. phosphatidylinositol 4-kinase (C18:2,C18 1)
   ATP + phosphatidylinositol (homo sapiens, C18:2, C18:1) => 1-Phosphatidyl-1D-myo-inositol 4-phosphate (homo sapiens, C18:2, C18:1) + H+ + ADP  (cytosol)

10. phosphatidylinositol 4-phosphate 5-kinase (C18:2,C18:1)
   1-Phosphatidyl-1D-myo-inositol 4-phosphate (homo sapiens, C18:2, C18:1) + ATP => ADP + H+ + phosphatidylinositol 4,5-bisphosphate (homo sapiens, C18:2, C18:1)  (cytosol)

11. Glycerophosphodiester phosphodiesterase (Glycerophosphocholine), EC 3.1.4.2, 3.1.4.46
   H2O + sn-Glycero-3-phosphocholine => Glycerol 3-phosphate + H+ + Choline  (cytosol)

12. R Choline - kinase, EC 2.7.1.32
   ATP + Choline => H+ + ADP + M Choline phosphate -  (cytosol)

13. Choline phosphate phosphatase, EC 3.1.3.75
   H2O + M Choline phosphate - => Phosphate + Choline  (cytosol)

14. R choline phosphate - cytididyltransferase, EC 2.7.7.15
   CTP + H+ + M Choline phosphate - => Diphosphate + M CDPcholine -  (cytosol)

15. choline phosphotransferase (C18:2, C16:0)
   diacylglycerol (homo sapiens, C18:2, C16:0) + M CDPcholine - => H+ + CMP + phosphatidylcholine (homo sapiens, C18:2, C16:0)  (cytosol)

16. phospholipase A2 (C18:2,C16:0)
   H2O + phosphatidylcholine (homo sapiens, C18:2, C16:0) => Hexadecanoate (n-C16:0) + H+ + lpchol hs 18 - 2  (cytosol)

17. choline phosphotransferase (C18:2, C18:1)
   diacylglycerol (homo sapiens, C18:2, C18:1) + M CDPcholine - => phosphatidylcholine (homo sapiens, C18:2, C18:1) + H+ + CMP  (cytosol)

18. phospholipase A2 (C18:2,C18:1)
   H2O + phosphatidylcholine (homo sapiens, C18:2, C18:1) => H+ + octadecenoate (n-C18:1) + lpchol hs 18 - 2  (cytosol)

19. phosphatidylinositol 4-phosphate 5-kinase (C16:0,C16:0)
   ATP + pail4p hs 16 0 16 - 0 => pail45p hs 16 0 16 - 0 + H+ + ADP  (cytosol)

20. phosphatidylinositol 4-phosphate 5-kinase (C16:0,C18:1)
   pail4p hs 16 0 18 - 1 + ATP => ADP + H+ + pail45p hs 16 0 18 - 1  (cytosol)

21. phosphatidylinositol 4-phosphate 5-kinase (C16:0,C18:2)
   ATP + pail4p hs 16 0 18 - 2 => H+ + pail45p hs 16 0 18 - 2 + ADP  (cytosol)

22. phosphatidylinositol 4-phosphate 5-kinase (C18:1,C18:1)
   pail4p hs 18 1 18 - 1 + ATP => H+ + ADP + pail45p hs 18 1 18 - 1  (cytosol)

23. phosphatidylinositol 4-phosphate 5-kinase (C18:1,C18:2)
   ATP + pail4p hs 18 1 18 - 2 => pail45p hs 18 1 18 - 2 + H+ + ADP  (cytosol)

24. ethanolamine phosphotransferase (C18:2,C16:0)
   diacylglycerol (homo sapiens, C18:2, C16:0) + M CDPethanolamine - => H+ + phosphatidylethanolamine (homo sapiens, C18:2, C16:0) + CMP  (cytosol)

25. ethanolamine phosphotransferase (C18:2,C18:1)
   diacylglycerol (homo sapiens, C18:2, C18:1) + M CDPethanolamine - => H+ + phosphatidylethanolamine (homo sapiens, C18:2, C18:1) + CMP  (cytosol)

26. R Ethanolamine - kinase, EC 2.7.1.82
   Ethanolamine + ATP => H+ + ADP + M Ethanolamine phosphate -  (cytosol)

27. Ethanolamine phosphate phosphatase, EC 3.1.3.75
   H2O + M Ethanolamine phosphate - => Ethanolamine + Phosphate  (cytosol)

28. R phosphoethanolamine - cytidyltransferase, EC 2.7.7.14
   CTP + H+ + M Ethanolamine phosphate - => Diphosphate + M CDPethanolamine -  (cytosol)

Subsystem: Glycerophospholipid metabolism